Pathway: beta-Lactam resistance - Klebsiella pneumoniae subsp. rhinoscleromatis SB3432
KEGG pathway kpr01501
Organism: Klebsiella pneumoniae subsp. rhinoscleromatis SB3432 (Prokaryotes > Bacteria > Enterobacteria > Klebsiella)
Derived from the reference map by orthology, which does not show that the pathway is active here.
Class: Human Diseases > Drug resistance: antimicrobial

The beta-lactam antibiotics are the most widely used group of antibiotics, which exert their effect by interfering with the structural crosslinking of peptidoglycans in bacterial cell walls. Over the past decades, a rapid increase in the number of beta-lactam-resistant clinical isolates is observed. Bacterial resistance to beta-lactam antibiotics can be achieved by any of the following strategies: producing inactivating enzymes called beta-lactamases, altering the beta-lactam targets of penicillin-binding proteins (PBPs), reducing transport of beta-lactams into the periplasmic space via changes in porins, and using the mechanisms for exclusion of beta-lactams by way of efflux pumps. Resistance may result from intrinsic properties of organisms, through gene mutations, and through plasmid- and transposon-specified genes.

Interactions and regulation (reference wiring, genes placed by orthology):
ompF activates beta-Lactam antibiotics.
beta-Lactam antibiotics inhibits unnamed protein product, unnamed protein product/mrdA, ftsI and the complex of unnamed protein product/acrB + unnamed protein product + tolC/unnamed protein product.
beta-Lactam antibiotics indirectly activates unnamed protein product and unnamed protein product group (unnamed protein product, mppA, oppA, oppB, oppC, oppD, oppF).
unnamed protein product group indirectly activates nagZ.
unnamed protein product indirectly activates nagZ.
ompC activates beta-Lactam antibiotics.
unnamed protein product inhibits beta-Lactam antibiotics.

Genes:
ompF (KPR_3622): similar to outer membrane protein F from Serratia marcescens (sp|O33980) [K09476]
ompC (KPR_2077): highly similar to outer membrane protein C from Klebsiella pneumoniae (sp|Q48473) [K09475]
unnamed protein product (KPR_4324): N-terminal highly similar to N-terminal region of AmpG protein from Enterobacter cancerogenus (tr|D2ZG18) [K08218]
unnamed protein product (KPR_4325): similar to C-terminal region of AmpG protein from Enterobacter cancerogenus (tr|D2ZG18) [K08218]
nagZ (KPR_2144): highly similar to beta-hexosaminidase from Klebsiella pneumoniae strain 342 (sp|B5XXG4) [K01207; EC 3.2.1.52]
unnamed protein product (KPR_3515): highly similar to C-terminal region of extracellular solute-binding protein from Enterobacter cloacae (tr|D5CE83) [K15580]
mppA (KPR_2364): highly similar to periplasmic murein peptide-binding protein from Escherichia coli strain K12 (sp|P77348) [K15580]
oppA (KPR_3116): highly similar to oligopeptide ABC transporter, periplasmic oligopeptide-binding protein from Escherichia coli strain SMS-3-5 - SECEC (tr|B1LH57) [K15580]
oppB (KPR_3115): highly similar to oligopeptide transport system permease protein OppB from Escherichia coli O55:H7 strain CB9615 - EPEC (tr|D3QR13) [K15581]
oppC (KPR_3114): highly similar to oligopeptide transport system permease protein OppC from Salmonella typhimurium (sp|P08006) [K15582]
oppD (KPR_3113): highly similar to oligopeptide transporter subunit; ATP-binding component of ABC superfamily from Escherichia coli O81 strain ED1a (tr|B7MU33) [K15583]
oppF (KPR_3112): highly similar to oligopeptide transport ATP-binding protein OppF from Salmonella typhimurium (sp|P08007) [K10823]
unnamed protein product (KPR_0069): highly similar to acriflavine resistance protein A from Escherichia coli O6 [K03585]
unnamed protein product (KPR_4198): highly similar to N-terminal region of acriflavine resistance protein A from Escherichia coli O6 (tr|Q8CWA9) [K03585]
unnamed protein product (KPR_0068): highly similae to multidrug efflux protein from Escherichia coli O6:K15:H31 strain 536 - UPEC (tr|Q0TI73) [K18138]
acrB (KPR_4195): highly similar to acriflavine resistance protein B from Escherichia coli O6 (tr|Q8FK92) [K18138]
unnamed protein product (KPR_3997): highly similar to N-terminal region of putative hydrophobe-amphiphile efflux-1 family protein from Enterobacter cancerogenus (tr|D2ZGE4) [K18138]
unnamed protein product (KPR_0067): highly similar to putative outer membrane channel protein from Escherichia coli strain UTI89 - UPEC (tr|Q1RC71) [K18139]
tolC (KPR_4481): highly similar to putative outer membrane protein TolC from Escherichia coli O55:H7 (tr|D3QRY5) [K12340]
unnamed protein product (KPR_0702): highly similar to penicillin-binding protein 1A from Escherichia coli O6 (tr|Q8FCV2) [K05366; EC 2.4.99.28, 3.4.16.4]
unnamed protein product (KPR_2413): highly similar to N-terminal region of penicillin-binding protein 2 from Serratia odorifera (tr|D4E673) [K05515; EC 3.4.16.4]
mrdA (KPR_3908): highly similar to transpeptidase involved in peptidoglycan synthesis (penicillin-binding protein 2) from Escherichia coli strain K12 - MC4100 - BW2952 (tr|C4ZWC2) [K05515; EC 3.4.16.4]
ftsI (KPR_1016): highly similar to peptidoglycan synthetase (penicillin-binding protein 3) from Escherichia coli O44:H18 (tr|D3H465) [K03587; EC 3.4.16.4]
ftsI (KPR_3251): highly similar to penicillin-binding protein-3 from Salmonella choleraesuis (tr|Q57NH5) [K03587; EC 3.4.16.4]
unnamed protein product (KPR_2492): highly similar to beta-lactamase SHV-1 from Klebsiella pneumoniae (sp|P0AD64) [K18699; EC 3.5.2.6]
